AGORA2 Acinetobacter baumannii ATCC 19606: Pyruvate metabolism
Organism: Acinetobacter baumannii ATCC 19606
18 reactions and 25 genes.

1. aldehyde dehydrogenase (aminoacetaldehyde, nad[c]), EC 1.2.1.3
   Aminoacetaldehyde + H2O + NAD+ <=> Glycine + 2 H+ + NADH  (cytosol)
   Genes: DJ41_RS14780 or DJ41_RS07685 or DJ41_RS22480 or DJ41_RS05420 or DJ41_RS20635 or DJ41_RS16825

2. acetate kinase, EC 2.7.2.1
   Acetate + ATP <=> Acetyl phosphate + ADP  (cytosol)
   Genes: DJ41_RS07470

3. phosphotransacetylase, EC 2.3.1.8
   Acetyl-CoA + phosphate <=> Acetyl phosphate + CoA  (cytosol)
   Genes: DJ41_RS07475

4. 2-Oxogluterate synthase, EC 1.2.4.2, 1.8.1.4, 2.3.1.61
   CO2 + NADH + Succinyl-CoA => 2-Oxoglutarate + CoA + NAD+  (cytosol)
   Genes: DJ41_RS13665 or DJ41_RS13675 or DJ41_RS13670

5. alcohol dehydrogenase (glycerol), EC 1.1.1.1
   D-Glyceraldehyde + H+ + NADH <=> Glycerol + NAD+  (cytosol)
   Genes: DJ41_RS18295 or DJ41_RS13595 or DJ41_RS16840 or DJ41_RS10910 or DJ41_RS17095

6. L-Lactate dehydrogenase, irreversible
   2 Ferricytochrome c + L-lactate => 2 Ferrocytochrome C + 2 H+ + Pyruvate  (cytosol)
   Genes: DJ41_RS09455

7. D-Lactate Dehydrogenase, EC 1.1.1.28
   D-lactate + NAD+ <=> H+ + NADH + Pyruvate  (cytosol)
   Genes: DJ41_RS09450

8. pyruvate decarboxylase, EC 4.1.1.1
   H+ + Pyruvate => Acetaldehyde + CO2  (cytosol)
   Genes: DJ41_RS14790

9. acetaldehyde dehydrogenase (acetylating), EC 1.2.1.10
   Acetaldehyde + CoA + NAD+ <=> Acetyl-CoA + H+ + NADH  (cytosol)

10. Acetyl-CoA:carbon-dioxide ligase (ADP-forming), EC 6.4.1.2
   Acetyl-CoA + Carboxybiotin-carboxyl-carrier protein => Holocarboxylase (biotin covalent bound to Lys residue of apoC) + Malonyl-CoA  (cytosol)
   Genes: DJ41_RS06980 and DJ41_RS12845

11. L-Lactate dehydrogenase (ubiquinone), EC 1.1.2.3
   L-lactate + Ubiquinone-8 => Pyruvate + Ubiquinol-8  (cytosol)
   Genes: DJ41_RS09455

12. L-Lactate dehydrogenase (menaquinone), EC 1.1.2.3
   L-lactate + Menaquinone 8 => Menaquinol 8 + Pyruvate  (cytosol)
   Genes: DJ41_RS09455

13. Malic Enzyme (NADP), EC 1.1.1.40
   L-malate + NADP+ => CO2 + NADPH + Pyruvate  (cytosol)
   Genes: DJ41_RS15235

14. phosphoenolpyruvate carboxylase, reversible, EC 4.1.1.31
   H+ + Oxaloacetate + phosphate <=> CO2 + H2O + Phosphoenolpyruvate  (cytosol)
   Genes: DJ41_RS10980

15. D-Lactate dehydrogenase irreversible, EC 1.1.2.4, 1.1.2.5
   2 Ferricytochrome c + D-lactate => 2 Ferrocytochrome C + 2 H+ + Pyruvate  (cytosol)
   Genes: DJ41_RS09450

16. Hydroxyacylglutathione Hydrolase, EC 3.1.2.6
   H2O + (R)-S-lactoylglutathionate(1-) => Reduced glutathione + H+ + D-lactate  (cytosol)
   Genes: DJ41_RS16385

17. Lactoylglutathione Lyase, EC 4.4.1.5
   Reduced glutathione + methylglyoxal => (R)-S-lactoylglutathionate(1-)  (cytosol)
   Genes: DJ41_RS14900

18. D-lactate dehydrogenase, EC 1.1.2.4
   D-lactate + Ubiquinone-8 => Pyruvate + Ubiquinol-8  (cytosol)
   Genes: DJ41_RS09450